Valine, leucine and isoleucine biosynthesis in Synechococcus sp. RCC307
Subsystem of KBase model GCF_000063525.1, a genome-scale metabolic model of Synechococcus sp. RCC307. It holds 9 reactions and 7 genes.
The model file names no subsystems; reactions are grouped by the subsystem or pathway that their identifiers have in BiGG, VMH, KEGG or MetaCyc, so a group may be only a fragment of its pathway.

1. acetyl-CoA:3-methyl-2-oxobutanoate C-acetyltransferase (thioester-hydrolysing, carboxymethyl-forming), EC 2.3.3.13, 4.1.3.12
   H2O + Acetyl-CoA + 3-Methyl-2-oxobutanoate -> CoA + H+ + 2-Isopropylmalate  (cytosol)
   Genes: SYNRCC307_RS03575
   KEGG R01213

2. 2-Isopropylmalate hydro-lyase, EC 4.2.1.33
   2-Isopropylmalate <-> H2O + 2-Isopropylmaleate  (cytosol)
   Genes: SYNRCC307_RS11125 or SYNRCC307_RS11120 or (SYNRCC307_RS11125 and SYNRCC307_RS11120)
   KEGG R03968

3. 3-Isopropylmalate hydro-lyase, EC 4.2.1.33
   3-Isopropylmalate <-> H2O + 2-Isopropylmaleate  (cytosol)
   Genes: SYNRCC307_RS11125 or SYNRCC307_RS11120 or (SYNRCC307_RS11125 and SYNRCC307_RS11120)
   KEGG R04001

4. (S)-2-Aceto-2-hydroxybutanoate:NADP+ oxidoreductase (isomerizing), EC 1.1.1.86, 5.4.99.3
   2-Aceto-2-hydroxybutanoate <-> (R)-3-Hydroxy-3-methyl-2-oxopentanoate  (cytosol)
   Genes: SYNRCC307_RS02810
   KEGG R05069

5. (R)-2,3-Dihydroxy-3-methylpentanoate:NADP+ oxidoreductase (isomerizing), EC 1.1.1.86
   NADP + 2,3-Dihydroxy-3-methylvalerate <-> NADPH + H+ + (R)-3-Hydroxy-3-methyl-2-oxopentanoate  (cytosol)
   Genes: SYNRCC307_RS02810
   KEGG R05068

6. 3-Isopropylmalate:NAD+ oxidoreductase, EC 1.1.1.85
   NAD + 3-Isopropylmalate <-> NADH + H+ + 2-isopropyl-3-oxosuccinate  (cytosol)
   Genes: SYNRCC307_RS04815
   KEGG R04426

7. L-Isoleucine:NAD+ oxidoreductase(deaminating), EC 1.4.1.9
   H2O + NAD + L-Isoleucine <-> NADH + NH3 + H+ + 3MOP  (cytosol)
   Genes: SYNRCC307_RS10945
   KEGG R02196

8. (R)-2,3-Dihydroxy-3-methylpentanoate hydro-lyase, EC 4.2.1.9
   2,3-Dihydroxy-3-methylvalerate -> H2O + 3MOP  (cytosol)
   Genes: SYNRCC307_RS05925
   KEGG R05070

9. (R)-2,3-Dihydroxy-3-methylbutanoate:NADP+ oxidoreductase (isomerizing), EC 1.1.1.86
   NADP + 2,3-Dihydroxy-isovalerate <-> NADPH + H+ + 2-Oxo-3-hydroxyisovalerate  (cytosol)
   Genes: SYNRCC307_RS02810
   KEGG R04440